One subsystem of SRR9206473.asm1 (Gibbons-Lab/2021_microbiome_course_data), a genome-scale metabolic model of an organism or community that the file does not name: 11 reactions and 5 genes.
The model file names no subsystems; reactions are grouped by the subsystem or pathway that their identifiers have in BiGG, VMH, KEGG or MetaCyc, so a group may be only a fragment of its pathway.

1. TNT nitroreductase 4 Hydroxylamino 2 6 dinitrotoluene
   H+ + 2 NADPH + 2 4 6 Trinitrotoluene -> 4 Hydroxylamino 2 6 dinitrotoluene + H2O + 2 NADP+  (cytosol)
   Genes: k141_1218_156 or k141_3222_80

2. 2 4 6 dinitrotoluene meisenheimer dihydrideTNT derived hydroxylamines condensation
   4 Hydroxylamino 2 6 dinitrotoluene + 2 4 6 trinitrotoluene Meisenheimer dihydride complex -> N N bis 3 5 dinitrotolyl amine + H2O + Nitrite  (cytosol)
   Genes: none (spontaneous)

3. N N bis 3 5 dinitrotolyl  amine extrusion pump
   N N bis 3 5 dinitrotolyl amine [cytosol] + H+ [periplasm] -> N N bis 3 5 dinitrotolyl amine [extracellular space] + H+ [cytosol]
   Genes: k141_2815_29 and k141_2815_30 and k141_2815_31

4. TNT nitroreductase 4 Hydroxylamino 2 6 dinitrotoluene
   H+ + 2 NADH + 2 4 6 Trinitrotoluene -> 4 Hydroxylamino 2 6 dinitrotoluene + H2O + 2 NAD+  (cytosol)
   Genes: k141_3222_80

5. TNT nitroreductase 2 Hydroxylamino 4 6 dinitrotoluene
   H+ + 2 NADPH + 2 4 6 Trinitrotoluene -> 2 Hydroxylamino 4 6 dinitrotoluene + H2O + 2 NADP+  (cytosol)
   Genes: k141_1218_156 or k141_3222_80

6. 2 4 6 dinitrotoluene meisenheimer dihydrideTNT derived hydroxylamines condensation
   2 Hydroxylamino 4 6 dinitrotoluene + 2 4 6 trinitrotoluene Meisenheimer dihydride complex -> N 2 methyl 3 5 dinitrophenyl 4 methyl 3 5 dinitroaniline + H2O + Nitrite  (cytosol)
   Genes: none (spontaneous)

7. N  2 methyl 3 5 dinitrophenyl  4 methyl 3 5 dinitroaniline extrusion pump
   N 2 methyl 3 5 dinitrophenyl 4 methyl 3 5 dinitroaniline [cytosol] + H+ [periplasm] -> N 2 methyl 3 5 dinitrophenyl 4 methyl 3 5 dinitroaniline [extracellular space] + H+ [cytosol]
   Genes: k141_2815_29 and k141_2815_30 and k141_2815_31

8. TNT nitroreductase 2 Hydroxylamino 4 6 dinitrotoluene
   H+ + 2 NADH + 2 4 6 Trinitrotoluene -> 2 Hydroxylamino 4 6 dinitrotoluene + H2O + 2 NAD+  (cytosol)
   Genes: k141_3222_80

9. TNT nitroreductase Meisenheimer monohydride complex forming
   H+ + NADPH + 2 2 4 6 Trinitrotoluene -> NADP+ + 2 2 4 6 Trinitrotoluene Meisenheimer monohydride complex  (cytosol)

10. TNT nitroreductase Meisenheimer dihydride complex forming
   H+ + NADPH + 2 2 4 6 Trinitrotoluene Meisenheimer monohydride complex -> NADP+ + 2 2 4 6 trinitrotoluene Meisenheimer dihydride complex  (cytosol)

11. 2 4 6 trinitrotoluene extrusion pump
   H+ [periplasm] + 2 4 6 Trinitrotoluene [cytosol] -> H+ [cytosol] + 2 4 6 Trinitrotoluene [extracellular space]
   Genes: k141_2815_29 and k141_2815_30 and k141_2815_31

Genes: k141_2815_29, k141_2815_30, k141_2815_31, k141_1218_156, k141_3222_80

Subsystem: Xenobiotic tolerance